One subsystem of AGORA2 Staphylococcus aureus subsp aureus 68 397, a genome-scale metabolic model of Staphylococcus aureus subsp aureus 68 397, version 2.01: 22 reactions and 26 genes.

- 5-Deoxyadenosine + Water => 5-deoxyribose + Adenine in the cytosol. 5-deoxyadenosine nuclosidase, no gene assigned.
- N(2)-acetyl-L-ornithine + 2-Oxoglutarate <=> 2-acetamido-5-oxopentanoate + L-glutamate in the cytosol. acetylornithine transaminase (EC 2.6.1.11), encoded by 585146.3.769_7.peg or 585146.3.780_7.peg.
- N(2)-acetyl-L-ornithine + L-glutamate <=> N-acetyl-L-glutamate(2-) + Ornithine in the cytosol. ornithine transacetylase (EC 2.3.1.35), encoded by 585146.3.2554_17.peg.
- N-acetyl-L-glutamate(2-) + ATP => N-acetyl-L-gamma-glutamyl phosphate(3-) + ADP in the cytosol. acetylglutamate kinase (EC 2.7.2.8), encoded by 585146.3.768_19_1.peg.
- 2-Oxoglutarate + Ornithine => L-Glutamate 5-semialdehyde + L-glutamate in the cytosol. ornithine transaminase (EC 2.6.1.13), encoded by SACG_RS07815.
- S-Adenosyl-L-methionine + proton => S-Adenosylmethioninamine + Carbon dioxide in the cytosol. Adenosylmethionine Decarboxylase (EC 4.1.1.50), no gene assigned.
- Allophanate + Water + 3 proton => 2 Carbon dioxide + 2 Ammonium in the cytosol. allophanate hydrolase (EC 3.5.1.54), encoded by (SACG_RS10265 or SACG_RS14630) and (SACG_RS14635 or SACG_RS10260).
- 4-Guanidinobutanamide + Water => 4-Guanidinobutanoate + Ammonium in the cytosol. amidase (EC 3.5.1.4), encoded by SACG_RS16695.
- Water + 2-Phenylacetamide => Ammonium + phenylacetate in the cytosol. amidase (EC 3.5.1.4), encoded by SACG_RS16695.
- Acetamide + Water => Acetate + Ammonium in the cytosol. amidase (EC 3.5.1.4), encoded by SACG_RS16695.
- Acrylamide + Water => acrylate + Ammonium in the cytosol. amidase (EC 3.5.1.4), encoded by SACG_RS16695.
- L-arginine + Water => L-citrulline + Ammonium in the cytosol. Arginine deiminase (EC 3.5.3.6), encoded by SACG_RS06790.
- ATP + Carbon dioxide + Ammonium <=> ADP + Carbamoyl phosphate + 2 proton in the cytosol. Carbamate kinase (EC 2.7.2.2), encoded by SACG_RS06775 or SACG_RS12130.
- 2-Oxoglutarate + erythro-4-hydroxy-L-glutamate(1-) => 4-hydroxy-2-oxoglutarate(2-) + L-glutamate in the cytosol. L-Erythro-4-Hydroxyglutamate:2-Oxoglutarate Aminotransferase (EC 2.6.1.1), encoded by SACG_RS06210 or SACG_RS16320.
- 5-Methylthioadenosine + Water => 5-Methylthio-D-ribose + Adenine in the cytosol. methylthioadenosine nucleosidase (EC 3.2.2.16), encoded by SACG_RS14590 and SACG_RS14590.
- L-arginine + proton + Nicotinamide adenine dinucleotide phosphate - reduced + O2 => Water + Nicotinamide adenine dinucleotide phosphate + N-(omega)-Hydroxyarginine in the cytosol. Nitric Oxide Synthase (Intermediate Forming) (EC 1.14.13.39), encoded by SACG_RS16215.
- Nicotinamide adenine dinucleotide phosphate - reduced + 2 N-(omega)-Hydroxyarginine + 2 O2 => 2 L-citrulline + 2 Water + proton + Nicotinamide adenine dinucleotide phosphate + 2 Nitric oxide in the cytosol. N-(omega)-Hydroxyarginine,NADPH:oxygen oxidoreductase (nitric-oxide-forming) (EC 1.14.13.165), encoded by SACG_RS16215.
- Nicotinamide adenine dinucleotide phosphate + L-proline <=> 1-Pyrroline-5-carboxylate + 2 proton + Nicotinamide adenine dinucleotide phosphate - reduced in the cytosol. L-ProlineNADP+ 5-oxidoreductase (EC 1.5.1.2), encoded by SACG_RS14110.
- Nicotinamide adenine dinucleotide + L-proline => 1-Pyrroline-5-carboxylate + 2 proton + Nicotinamide adenine dinucleotide - reduced in the cytosol. L-ProlineNAD+ 5-Oxidoreductase (EC 1.5.1.2, 1.5.99.8), encoded by SACG_RS14110.
- Flavin adenine dinucleotide oxidized + L-proline => 1-Pyrroline-5-carboxylate + Flavin adenine dinucleotide reduced + proton in the cytosol. Proline Dehydrogenase (EC 1.5.-.-, 1.5.99.8), encoded by SACG_RS15335.
- trans-4-hydroxy-L-proline + Flavin adenine dinucleotide oxidized <=> L-1-Pyrroline-3-hydroxy-5-carboxylate + Flavin adenine dinucleotide reduced + proton in the cytosol. Proline dehydrogenase (trans-4-Hydroxy-L-proline) (EC 1.5.99.8), encoded by SACG_RS15335.
- Water + 2 proton + Urea => Carbon dioxide + 2 Ammonium in the cytosol. urease (EC 3.5.1.5), encoded by (SACG_RS05140 and SACG_RS05130 and SACG_RS05135) or (SACG_RS05155 and SACG_RS05160 and SACG_RS05145 and SACG_RS05150).

Genes: 585146.3.768_19_1.peg, 585146.3.769_7.peg, 585146.3.780_7.peg, SACG_RS10265, SACG_RS14630, SACG_RS14635, SACG_RS10260, SACG_RS16695, SACG_RS06790, SACG_RS06775, SACG_RS12130, SACG_RS06210, SACG_RS16320, SACG_RS14590, SACG_RS16215, SACG_RS07815, 585146.3.2554_17.peg, SACG_RS14110, SACG_RS15335, SACG_RS05140, SACG_RS05130, SACG_RS05135, SACG_RS05155, SACG_RS05160, SACG_RS05145, SACG_RS05150

Subsystem: Arginine and proline metabolism